SRR9220522.asm1 (Gibbons-Lab/2021_microbiome_course_data): Glyoxylate and dicarboxylate metabolism
Organism: an organism or community that the file does not name
4 reactions and 3 genes.
The model file names no subsystems; reactions are grouped by the subsystem or pathway that their identifiers have in BiGG, VMH, KEGG or MetaCyc, so a group may be only a fragment of its pathway.

- 4 Hydroxy 2 oxoglutarate ⇌ Glyoxylate + Pyruvate in the cytosol. 2-dehydro-3-deoxy-phosphogluconate aldolase (EC 4.1.3.16, 4.1.3.42), no gene assigned. Rhea 18169, 18170; KEGG R00470; MetaNetX MNXR97219.
- Glyoxylate + H2O + NAD+ → 2 H+ + NADH + Oxalate in the cytosol. Glyoxylate oxidase, encoded by k141_17_145. MetaNetX MNXR100304.
- Glyoxylate + L-Serine ⇌ Glycine + Hydroxypyruvate in the cytosol. Serine-glyoxilate aminotransferase (EC 2.6.1.45), no gene assigned. Rhea 19125, 19126; KEGG R00588; MetaNetX MNXR104361.
- (R)-3-Hydroxybutyryl-CoA ⇌ Crotonoyl-CoA + H2O in the cytosol. (3R)-3-Hydroxybutanoyl-CoA hydro-lyase (EC 4.2.1.55), encoded by k141_19_251 or k141_19_252. MetaNetX MNXR94890.